Gut microbiome atlas model msp_1193: Fatty acid biosynthesis
Organism: Dialister pneumosintes (metagenomic species pangenome msp_1193)
34 reactions.
The model file names no subsystems; reactions are grouped by the subsystem or pathway that their identifiers have in BiGG, VMH, KEGG or MetaCyc, so a group may be only a fragment of its pathway.

1. Acetyl-CoA:carbon-dioxide ligase (ADP-forming), EC 6.4.1.2
   ATP + Acetyl-CoA + H2CO3 <=> ADP + Phosphate + H+ + Malonyl-CoA  (cytosol)

2. malonyl-ACP:[acyl-carrier-protein] transferase, EC 2.3.1.0, 2.3.1.39, 2.3.1.85, 2.3.1.86
   Malonyl-CoA + ACP <=> CoA + Malonyl-acyl-carrierprotein-  (cytosol)

3. Octanoyl-[acyl-carrier protein]:malonyl-[acyl-carrier-protein], EC 2.3.1.41, 2.3.1.85, 2.3.1.86, 2.3.1.179, 2.3.1.180
   H+ + Octanoyl-ACP + Malonyl-acyl-carrierprotein- => CO2 + 3-oxodecanoyl-acp + ACP  (cytosol)

4. (3R)-3-Hydroxydecanoyl-[acyl-carrier-protein]:NADP+ oxidoreductase, EC 1.1.1.100, 2.3.1.85, 2.3.1.86
   NADPH + H+ + 3-oxodecanoyl-acp => NADP + (R)-3-Hydroxydecanoyl-[acyl-carrier protein]  (cytosol)

5. (3R)-3-Hydroxybutanoyl-[acyl-carrier-protein] hydro-lyase, EC 2.3.1.85, 2.3.1.86, 4.2.1.58, 4.2.1.60, 4.2.1.61
   (R)-3-Hydroxydecanoyl-[acyl-carrier protein] <=> H2O + (2E)-Decenoyl-[acp]  (cytosol)

6. Decanoyl-[acyl-carrier protein]:malonyl-CoA, EC 1.3.1.9, 2.3.1.86
   NADH + H+ + (2E)-Decenoyl-[acp] => NAD + Decanoyl-ACP  (cytosol)

7. Decanoyl-[acyl-carrier protein]:malonyl-[acyl-carrier-protein], EC 2.3.1.41, 2.3.1.85, 2.3.1.86, 2.3.1.179, 2.3.1.180
   H+ + Decanoyl-ACP + Malonyl-acyl-carrierprotein- => CO2 + 3-oxododecanoyl-acp + ACP  (cytosol)

8. (3R)-3-Hydroxydodecanoyl-[acyl-carrier-protein]:NADP+ oxidoreductase, EC 1.1.1.100, 2.3.1.85, 2.3.1.86
   NADPH + H+ + 3-oxododecanoyl-acp => NADP + D-3-Hydroxydodecanoyl-[acp]  (cytosol)

9. (3R)-3-Hydroxybutanoyl-[acyl-carrier-protein] hydro-lyase, EC 2.3.1.85, 2.3.1.86, 4.2.1.58, 4.2.1.60, 4.2.1.61
   D-3-Hydroxydodecanoyl-[acp] <=> H2O + (2E)-Dodecenoyl-[acp]  (cytosol)

10. Dodecanoyl-[acyl-carrier protein]:malonyl-CoA, EC 1.3.1.9, 2.3.1.86
   NADH + H+ + (2E)-Dodecenoyl-[acp] => NAD + Dodecanoyl-ACP  (cytosol)

11. dodecanoyl-[acyl-carrier-protein]:malonyl-[acyl-carrier-protein], EC 2.3.1.41, 2.3.1.85, 2.3.1.86, 2.3.1.179, 2.3.1.180
   H+ + Dodecanoyl-ACP + Malonyl-acyl-carrierprotein- => CO2 + 3-oxotetradecanoyl-acp + ACP  (cytosol)

12. (3R)-3-Hydroxytetradecanoyl-[acyl-carrier-protein]:NADP+, EC 1.1.1.100, 2.3.1.85, 2.3.1.86
   NADPH + H+ + 3-oxotetradecanoyl-acp => NADP + HMA  (cytosol)

13. (3R)-3-Hydroxypalmitoyl-[acyl-carrier-protein] hydro-lyase, EC 2.3.1.85, 2.3.1.86, 4.2.1.61
   HMA <=> H2O + (2E)-Tetradecenoyl-[acp]  (cytosol)

14. Tetradecanoyl-[acyl-carrier protein]:malonyl-CoA, EC 1.3.1.9, 2.3.1.86
   NADH + H+ + (2E)-Tetradecenoyl-[acp] => NAD + Myristoyl-ACP  (cytosol)

15. Tetradecanoyl-[acyl-carrier protein]:malonyl-[acyl-carrier-protein], EC 2.3.1.41, 2.3.1.85, 2.3.1.86, 2.3.1.179, 2.3.1.180
   H+ + Myristoyl-ACP + Malonyl-acyl-carrierprotein- => CO2 + 3-oxohexadecanoyl-acp + ACP  (cytosol)

16. (3R)-3-Hydroxypalmitoyl-[acyl-carrier-protein]:NADP+ oxidoreductase, EC 1.1.1.100, 2.3.1.85, 2.3.1.86
   NADPH + H+ + 3-oxohexadecanoyl-acp => NADP + R-3-hydroxypalmitoyl-acyl-carrierprotein-  (cytosol)

17. (3R)-3-Hydroxypalmitoyl-[acyl-carrier-protein] hydro-lyase, EC 2.3.1.85, 2.3.1.86, 4.2.1.61
   R-3-hydroxypalmitoyl-acyl-carrierprotein- <=> H2O + (2E)-Hexadecenoyl-[acp]  (cytosol)

18. Hexadecanoyl-[acyl-carrier protein]:malonyl-CoA, EC 1.3.1.9, 2.3.1.86
   NADH + H+ + (2E)-Hexadecenoyl-[acp] => NAD + hexadecanoyl-acp  (cytosol)

19. butyryl-[acyl-carrier protein]:malonyl-[acyl-carrier-protein], EC 2.3.1.41, 2.3.1.85, 2.3.1.86, 2.3.1.179, 2.3.1.180
   H+ + Butyryl-ACP + Malonyl-acyl-carrierprotein- => CO2 + 3-Oxohexanoyl-[acp] + ACP  (cytosol)

20. (3R)-3-Hydroxyhexanoyl-[acyl-carrier-protein]:NADP+ oxidoreductase, EC 1.1.1.100, 2.3.1.85, 2.3.1.86
   NADPH + H+ + 3-Oxohexanoyl-[acp] => NADP + D-3-Hydroxyhexanoyl-[acp]  (cytosol)

21. (3R)-3-Hydroxybutanoyl-[acyl-carrier-protein] hydro-lyase, EC 2.3.1.85, 2.3.1.86, 4.2.1.58
   D-3-Hydroxyhexanoyl-[acp] <=> H2O + (2E)-Hexenoyl-[acp]  (cytosol)

22. Hexanoyl-[acyl-carrier protein]:malonyl-CoA, EC 1.3.1.9, 2.3.1.86
   NADH + H+ + (2E)-Hexenoyl-[acp] => NAD + Hexanoyl-ACP  (cytosol)

23. hexanoyl-[acyl-carrier protein]:malonyl-[acyl-carrier-protein], EC 2.3.1.41, 2.3.1.85, 2.3.1.86, 2.3.1.179, 2.3.1.180
   H+ + Hexanoyl-ACP + Malonyl-acyl-carrierprotein- => CO2 + 3-oxooctanoyl-acp + ACP  (cytosol)

24. (3R)-3-Hydroxyoctanoyl-[acyl-carrier-protein]:NADP+ oxidoreductase, EC 1.1.1.100, 2.3.1.85, 2.3.1.86
   NADPH + H+ + 3-oxooctanoyl-acp => NADP + (R)-3-Hydroxyoctanoyl-[acyl-carrier protein]  (cytosol)

25. (3R)-3-Hydroxybutanoyl-[acyl-carrier-protein] hydro-lyase, EC 2.3.1.85, 2.3.1.86, 4.2.1.58, 4.2.1.59, 4.2.1.61
   (R)-3-Hydroxyoctanoyl-[acyl-carrier protein] <=> H2O + (2E)-Octenoyl-[acp]  (cytosol)

26. Octanoyl-[acyl-carrier protein]:malonyl-CoA, EC 1.3.1.9, 2.3.1.86
   NADH + H+ + (2E)-Octenoyl-[acp] => NAD + Octanoyl-ACP  (cytosol)

27. Acyl-[acyl-carrier-protein]:malonyl-[acyl-carrier-protein], EC 2.3.1.41, 2.3.1.85, 2.3.1.86, 2.3.1.179, 2.3.1.180
   H+ + Malonyl-acyl-carrierprotein- + Acetyl-ACP => CO2 + Acetoacetyl-ACP + ACP  (cytosol)

28. (3R)-3-Hydroxybutanoyl-[acyl-carrier protein]:NADP+ oxidoreductase, EC 1.1.1.100, 2.3.1.85, 2.3.1.86
   NADP + (R)-3-Hydroxybutanoyl-[acyl-carrier protein] <=> NADPH + H+ + Acetoacetyl-ACP  (cytosol)

29. Palmitate:CoA ligase (AMP-forming), EC 6.2.1.3
   ATP + CoA + H+ + Palmitate => PPi + AMP + Palmitoyl-CoA  (cytosol)

30. (3R)-3-Hydroxybutanoyl-[acyl-carrier-protein] hydro-lyase, EC 4.2.1.58
   (R)-3-Hydroxybutanoyl-[acyl-carrier protein] <=> H2O + But-2-enoyl-[acyl-carrier protein]  (cytosol)

31. Butyryl-[acyl-carrier protein]:malonyl-CoA, EC 1.3.1.9, 2.3.1.86
   NADH + H+ + But-2-enoyl-[acyl-carrier protein] => NAD + Butyryl-ACP  (cytosol)

32. 3oxoacyl-acp reductase (c18:0), EC 1.1.1.100
   NADPH + H+ + 3-Oxostearoyl-[acp] => NADP + 3-Hydroxystearoyl-[acp]  (cytosol)

33. 3hydroxyacyl-acp dehydratase (c18:0), EC 4.2.1.-
   H2O + (2E)-Octadecenoyl-[acp] => 3-Hydroxystearoyl-[acp]  (cytosol)

34. rxn07579, EC 1.3.1.-
   NADH + H+ + (2E)-Octadecenoyl-[acp] => NAD + Stearoyl-[acyl-carrier protein]  (cytosol)